AGORA2 Staphylococcus aureus subsp aureus CIGC93: Naphthalene degradation
Organism: Staphylococcus aureus subsp aureus CIGC93
3 reactions and 1 gene.

- 4-Hydroxymethylsalicylate + 2 H+ + NADH + O2 → 4-Hydroxymethylcatechol + CO2 + H2O + NAD+ in the cytosol. salicylate,NADH:oxygen oxidoreductase (EC 1.14.13.1), encoded by DH42_RS15250. MetaNetX MNXR74932.
- 2 H+ + m-Cresotic acid + NADH + O2 → 4-Methylcatechol + CO2 + H2O + NAD+ in the cytosol. salicylate,NADH:oxygen oxidoreductase (EC 1.14.13.1), encoded by DH42_RS15250. MetaNetX MNXR60327.
- 3-Methylsalicylate + 2 H+ + NADH + O2 → 3-Methylcatechol + CO2 + H2O + NAD+ in the cytosol. salicylate,NADH:oxygen oxidoreductase (EC 1.14.13.1), encoded by DH42_RS15250. MetaNetX MNXR60320.